One subsystem of 1431450.3 (emmamglass/Bacterial_Pathogens_GENRE_Database), a genome-scale metabolic model of Helicobacter pylori PMSS1: 10 reactions and 3 genes.
The model file names no subsystems; reactions are grouped by the subsystem or pathway that their identifiers have in BiGG, VMH, KEGG or MetaCyc, so a group may be only a fragment of its pathway.
The model names genes by KEGG entries, such as hcn:HPB14_03465. These are probably homologs, not this organism's own genes.

1. 3-Hydroxy-2-methylpropanoate:NAD+ oxidoreductase, EC 1.1.1.31, 1.1.1.35
   (2R)-3-hydroxy-2-methylpropanoate + NAD ⇌ (2S)-2-methyl-3-oxopropanoate + NADH + H+  (cytosol)
   Genes: hcn:HPB14_03465

2. Valine Transaminase, EC 2.6.1.42, 2.6.1.6
   2-Oxoglutarate + L-Valine ⇌ L-Glutamate + 3-Methyl-2-oxobutanoate  (cytosol)
   Genes: hpl:HPB8_63

3. Isoleucine Transaminase, EC 2.6.1.42
   2-Oxoglutarate + L-Isoleucine ⇌ L-Glutamate + 3MOP  (cytosol)
   Genes: hpl:HPB8_63

4. BRANCHED-CHAINAMINOTRANSFERLEU-RXN, EC 2.6.1.42, 2.6.1.6, 2.6.1.67
   2-Oxoglutarate + L-Leucine ⇌ L-Glutamate + 4MOP  (cytosol)
   Genes: hpl:HPB8_63

5. 3-methyl-2-oxobutanoate dehydrogenase, 4-Methyl-2-oxopentanoate transforming, EC 1.2.4.4
   4MOP + TPP + H+ ⇌ 3-Methyl-1-hydroxybutyl-TPP + CO2  (cytosol)
   Genes: vbs:EGM51_15505

6. rxn07433, EC 1.2.4.4
   Lipoamide + 3-Methyl-1-hydroxybutyl-TPP ⇌ S-(3-Methylbutanoyl)-dihydrolipoamide-E + TPP + H+  (cytosol)
   Genes: vbs:EGM51_15505

7. rxn07435, EC 1.2.4.4
   Lipoamide + 2-Methyl-1-hydroxybutyl-TPP ⇌ S-(2-Methylbutanoyl)-dihydrolipoamide-E + TPP + H+  (cytosol)
   Genes: vbs:EGM51_15505

8. 3-methyl-2-oxobutanoate dehydrogenase, 3-Methyl-2-oxopentanoate transforming, EC 1.2.4.4
   3MOP + TPP + H+ ⇌ CO2 + 2-Methyl-1-hydroxybutyl-TPP  (cytosol)
   Genes: vbs:EGM51_15505

9. 3-methyl-2-oxobutanoate dehydrogenase, 2-Methyl-1-hydroxypropyl-ThPP transforming, EC 1.2.4.4
   2-Methyl-1-hydroxypropyl-TPP + Lipoamide ⇌ TPP + S-(2-Methylpropionyl)-dihydrolipoamide  (cytosol)
   Genes: vbs:EGM51_15505

10. 3-methyl-2-oxobutanoate dehydrogenase, EC 1.2.4.4
   TPP + H+ + 3-Methyl-2-oxobutanoate ⇌ CO2 + 2-Methyl-1-hydroxypropyl-TPP  (cytosol)
   Genes: vbs:EGM51_15505

Genes: hcn:HPB14_03465, vbs:EGM51_15505, hpl:HPB8_63

Subsystem: Valine, leucine and isoleucine degradation